iCre1355_hetero (pramotec/GSMN_chlamy): genome-scale metabolic model of Chlamydomonas reinhardtii
File iCre1355_hetero.xml in the GitHub repository pramotec/GSMN_chlamy.

The model has 2394 reactions, 1845 metabolites and 1460 genes. Metabolites by compartment: cytosol 729, chloroplast 478, mitochondria 307, extra-organism 80, glyoxysome 75, nucleus 50, thylakoid Lumen 45, flagellum 30, Golgi Apparatus 26, eyespot 24, inner Mitochondrial membrane space 1.

Subsystems (reactions, genes):
- Glycerolipid metabolism: 348, 65
- Transport, chloroplast: 132, 70
- Transport, mitochondria: 129, 76
- Purine metabolism: 119, 128
- Pyrimidine metabolism: 76, 53
- Glycerophospholipid metabolism: 74, 41
- Transport, extracellular: 74, 56
- Fatty acid biosynthesis: 62, 30
- Porphyrin and chlorophyll metabolism: 58, 65
- Exchange: 55, 0
- Biosynthesis of steroids: 53, 38
- Glycolysis / Gluconeogenesis: 49, 55
- Fatty acid metabolism: 46, 25
- Pyruvate metabolism: 44, 66
- Glycine, serine and threonine metabolism: 39, 51
- Phenylalanine, tyrosine and tryptophan biosynthesis: 38, 32
- Arginine and proline metabolism: 37, 28
- Demand: 36, 0
- Inositol phosphate metabolism: 36, 26
- Carbon fixation: 35, 60
- Valine, leucine and isoleucine degradation: 33, 22
- Transport, glyoxysome: 32, 29
- Valine, leucine and isoleucine biosynthesis: 29, 21
- Carotenoid biosynthesis: 28, 21
- Methionine metabolism: 28, 25
- Alanine and aspartate metabolism: 26, 35
- Glutamate metabolism: 26, 33
- Histidine metabolism: 26, 17
- N-Glycan biosynthesis: 26, 23
- TCA cycle: 25, 23
- Fatty acid elongation in mitochondria: 24, 5
- Galactose metabolism: 23, 20
- O-Glycan biosynthesis: 23, 15
- Nitrogen metabolism: 22, 32
- Pantothenate and CoA biosynthesis: 22, 19
- Glyoxylate metabolism: 21, 36
- Propanoate metabolism: 21, 17
- Nicotinate and nicotinamide metabolism: 20, 24
- Butanoate metabolism: 19, 12
- Folate biosynthesis: 19, 15
- Pentose phosphate pathway: 19, 18
- Biotin metabolism: 18, 16
- Selenoamino acid metabolism: 18, 18
- Transport, thylakoid lumen: 18, 3
- One carbon pool by folate: 17, 13
- Retinol metabolism: 16, 15
- Cysteine metabolism: 15, 21
- Fructose and mannose metabolism: 15, 19
- Starch and sucrose metabolism: 15, 22
- Transport, nucleus: 15, 12
- Ascorbate and aldarate metabolism: 14, 12
- Sphingolipid metabolism: 14, 17
- Riboflavin metabolism: 13, 14
- Vitamin B6 metabolism: 13, 12
- beta-Alanine metabolism: 12, 14
- Biosynthesis of unsaturated fatty acids: 12, 18
- Cysteine and methionine metabolism: 12, 12
- Oxidative phosphorylation: 12, 79
- Spectral decomposition: 12, 0
- Transport, eyespot: 12, 0
- Sulfur metabolism: 11, 36
- Drug metabolism - cytochrome P450: 11, 6
- Lysine biosynthesis: 11, 15
- CO2 fixation: 11, 20
- Amino sugar and nucleotide sugar metabolism: 10, 11
- Urea cycle and metabolism of amino groups: 10, 7
- Drug metabolism - other enzymes: 10, 13
- Glutathione metabolism: 10, 12
- Reactions with no subsystem: 9, 84
- Thiamine metabolism: 9, 8
- Polyamine metabolism: 8, 15
- Transport, flagella: 7, 5
- Transport, Golgi: 7, 1
- Tyrosine metabolism: 7, 9
- Starch metabolism: 6, 30
- Terpenoid backbone biosynthesis: 5, 2
- Cofactor recycling: 4, 11
- Linoleic acid metabolism: 4, 2
- Urea degradation: 3, 3
- Biomass: 3, 0
- Callose biosynthesis: 2, 7
- High-mannose type N-glycan biosynthesis: 2, 4
- Methane metabolism: 2, 4
- Pentose and glucuronate interconversions: 2, 2
- ATP maintenance: 1, 0
- Glyoxylate and dicarboxylate metabolism: 1, 2
- Protein synthesis: 1, 0
- Tryptophan metabolism: 1, 3

Biomass reaction spectral decomposition of growth room: photon (380 to 750 nm, visible spectrum) [extra-organism] => 4.11266e-05 photon (281 to 306 nm, UVB) [cytosol] + 0.0754123 photon (406 to 454 nm, indigo/blue) [thylakoid Lumen] + 0.117406 photon (378 to 482 nm, violet/blue) [thylakoid Lumen] + 0.0830332 photon (417 to 472 nm, indigo/blue) [chloroplast] + 0.0941283 photon (451 to 526 nm, blue/green) [eyespot] + 0.20333 photon (608 to 666 nm, orange/red) [chloroplast] + 0.0570026 photon (659 to 684 nm, red) [thylakoid Lumen] + 0.0643077 photon (662 to 691 nm, red) [thylakoid Lumen]

Biomass reaction Biomass (photoautotrophic) updated: 92.4316 ATP [cytosol] + 92.4 H2O [cytosol] + 0.866035 L-Alanyl-tRNA(Ala) [cytosol] + 0.47517 L-Arginyl-tRNA(Arg) [cytosol] + 0.214593 L-Asparaginyl-tRNA(Asn) [cytosol] + 0.214593 L-Aspartyl-tRNA(Asp) [cytosol] + 0.00766402 L-Cysteinyl-tRNA(Cys) [cytosol] + 0.256745 L-Glutaminyl-tRNA(Gln) [cytosol] + 0.256745 L-Glutamyl-tRNA(Glu) [cytosol] + 0.325721 Glycyl-tRNA(Gly) [cytosol] + 0.00383201 L-Histidyl-tRNA(His) [cytosol] + 0.103464 L-Isoleucyl-tRNA(Ile) [cytosol] + 0.260577 L-Leucyl-tRNA(Leu) [cytosol] + 0.0574802 L-Lysine-tRNA (Lys) [cytosol] + 0.00766402 L-Methionyl-tRNA (Met) [cytosol] + 0.107296 L-Phenylalanyl-tRNA(Phe) [cytosol] + 0.149448 L-Prolyl-tRNA(Pro) [cytosol] + 0.0651442 L-Seryl-tRNA(Ser) [cytosol] + 0.260577 L-Threonyl-tRNA(Thr) [cytosol] + 0.00383201 L-Tryptophanyl-tRNA(Trp) [cytosol] + 0.00383201 L-Tyrosyl-tRNA(Tyr) [cytosol] + 0.187769 L-Valyl-tRNA(Val) [cytosol] + 0.00122008 dATP [cytosol] + 0.00217815 dCTP [cytosol] + 0.00217662 dGTP [cytosol] + 0.00122093 dTTP [cytosol] + 0.0563843 CTP [cytosol] + 0.0563447 GTP [cytosol] + 0.0316053 UTP [cytosol] + 0.00320396 starch n=300 repeat units (80 repeat units amylose, 220 repeat units amylopectin, corresponds to maize starch) [chloroplast] + 0.164181 D-Mannose [cytosol] + 0.262071 L-Arabinose [cytosol] + 0.348498 D-Galactose [cytosol] + 0.0284491 Monogalactosyldiacylglycerol (1-(9Z,12Z,15Z)-octadecatrienoyl,2-(4Z,7Z,10Z,13Z)-hexadecatetraenoyl, 18:3(9Z,12Z,15Z)/16:4(4Z,7Z,10Z,13Z)) [chloroplast] + 0.00324254 Monogalactosyldiacylglycerol (1-(9Z,12Z,15Z)-octadecatrienoyl,2-(7Z,10Z,13Z)-hexadecatrienoyl, 18:3(9Z,12Z,15Z)/16:3(7Z,10Z,13Z)) [chloroplast] + 0.00324254 Monogalactosyldiacylglycerol (1-(9Z,12Z,15Z)-octadecatrienoyl,2-(4Z,7Z,10Z)-hexadecatrienoyl, 18:3(9Z,12Z,15Z)/16:3(4Z,7Z,10Z)) [chloroplast] + 0.00324254 Monogalactosyldiacylglycerol (1-(9Z,12Z)-octadecadienoyl,2-(4Z,7Z,10Z,13Z)-hexadecatetraenoyl, 18:2(9Z,12Z)/16:4(4Z,7Z,10Z,13Z)) [chloroplast] + 0.000404224 Monogalactosyldiacylglycerol (1-(9Z,12Z)-octadecadienoyl,2-(7Z,10Z,13Z)-hexadecatrienoyl, 18:2(9Z,12Z)/16:3(7Z,10Z,13Z)) [chloroplast] + 0.000404224 Monogalactosyldiacylglycerol (1-(9Z,12Z)-octadecadienoyl,2-(4Z,7Z,10Z)-hexadecatrienoyl, 18:2(9Z,12Z)/16:3(4Z,7Z,10Z)) [chloroplast] + 0.00040423 Monogalactosyldiacylglycerol (1-(9Z,12Z,15Z)-octadecatrienoyl,2-(7Z,10Z)-hexadecadienoyl, 18:3(9Z,12Z,15Z)/16:2(7Z,10Z)) [chloroplast] + 0.000403142 Monogalactosyldiacylglycerol (1-(9Z,12Z)-octadecadienoyl,2-(7Z,10Z)-hexadecadienoyl, 18:2(9Z,12Z)/16:2(7Z,10Z)) [chloroplast] + 0.00020103 Monogalactosyldiacylglycerol (1-(9Z,12Z)-octadecadienoyl,2-(7Z)-hexadecenoyl, 18:2(9Z,12Z)/16:1(7Z)) [chloroplast] + 0.00020103 Monogalactosyldiacylglycerol (1-(9Z,12Z)-octadecadienoyl,2-(9Z)-hexadecenoyl, 18:2(9Z,12Z)/16:1(9Z)) [chloroplast] + 0.00020103 Monogalactosyldiacylglycerol (1-(9Z,12Z,15Z)-octadecatrienoyl,2-hexadecanoyl, 18:3(9Z,12Z,15Z)/16:0) [chloroplast] + 0.000200493 Monogalactosyldiacylglycerol (1-(9Z,12Z)-octadecadienoyl,2-hexadecanoyl, 18:2(9Z,12Z)/16:0) [chloroplast] + 0.000269407 Digalactosyldiacylglycerol (1-(9Z,12Z,15Z)-octadecatrienoyl,2-(4Z,7Z,10Z,13Z)-hexadecatetraenoyl, 18:3(9Z,12Z,15Z)/16:4(4Z,7Z,10Z,13Z)) [chloroplast] + 0.000739223 Digalactosyldiacylglycerol (1-(9Z,12Z,15Z)-octadecatrienoyl,2-(7Z,10Z,13Z)-hexadecatrienoyl, 18:3(9Z,12Z,15Z)/16:3(7Z,10Z,13Z)) [chloroplast] + 0.000739223 Digalactosyldiacylglycerol (1-(9Z,12Z,15Z)-octadecatrienoyl,2-(4Z,7Z,10Z)-hexadecatrienoyl, 18:3(9Z,12Z,15Z)/16:3(4Z,7Z,10Z)) [chloroplast] + 0.000536431 Digalactosyldiacylglycerol (1-(9Z,12Z,15Z)-octadecatrienoyl,2-(7Z,10Z)-hexadecadienoyl, 18:3(9Z,12Z,15Z)/16:2(7Z,10Z)) [chloroplast] + 0.000268213 Digalactosyldiacylglycerol (1-(9Z,12Z)-octadecadienoyl,2-(7Z,10Z,13Z)-hexadecatrienoyl, 18:2(9Z,12Z)/16:3(7Z,10Z,13Z)) [chloroplast] + 0.000268213 Digalactosyldiacylglycerol (1-(9Z,12Z)-octadecadienoyl,2-(4Z,7Z,10Z)-hexadecatrienoyl, 18:2(9Z,12Z)/16:3(4Z,7Z,10Z)) [chloroplast] + 0.000535244 Digalactosyldiacylglycerol (1-(9Z,12Z)-octadecadienoyl,2-(7Z,10Z)-hexadecadienoyl, 18:2(9Z,12Z)/16:2(7Z,10Z)) [chloroplast] + 0.000200717 Digalactosyldiacylglycerol (1-(9Z)-octadecenoyl,2-(7Z,10Z,13Z)-hexadecatrienoyl, 18:1(9Z)/16:3(7Z,10Z,13Z)) [chloroplast] + 0.000200717 Digalactosyldiacylglycerol (1-(9Z)-octadecenoyl,2-(4Z,7Z,10Z)-hexadecatrienoyl, 18:1(9Z)/16:3(4Z,7Z,10Z)) [chloroplast] + 0.000400552 Digalactosyldiacylglycerol (1-(9Z)-octadecenoyl,2-(7Z,10Z)-hexadecadienoyl, 18:1(9Z)/16:2(7Z,10Z)) [chloroplast] + 0.00240328 Digalactosyldiacylglycerol (1-(9Z,12Z,15Z)-octadecatrienoyl,2-hexadecanoyl, 18:3(9Z,12Z,15Z)/16:0) [chloroplast] + 0.00030041 Digalactosyldiacylglycerol (1-(9Z,12Z)-octadecadienoyl,2-(7Z)-hexadecenoyl, 18:2(9Z,12Z)/16:1(7Z)) [chloroplast] + 0.00030041 Digalactosyldiacylglycerol (1-(9Z,12Z)-octadecadienoyl,2-(9Z)-hexadecenoyl, 18:2(9Z,12Z)/16:1(9Z)) [chloroplast] + 0.00333054 Digalactosyldiacylglycerol (1-(9Z,12Z)-octadecadienoyl,2-hexadecanoyl, 18:2(9Z,12Z)/16:0) [chloroplast] + 0.000299752 Digalactosyldiacylglycerol (1-(9Z)-octadecenoyl,2-(7Z)-hexadecenoyl, 18:1(9Z)/16:1(7Z)) [chloroplast] + 0.000299752 Digalactosyldiacylglycerol (1-(9Z)-octadecenoyl,2-(9Z)-hexadecenoyl, 18:1(9Z)/16:1(9Z)) [chloroplast] + 0.0017281 Digalactosyldiacylglycerol (1-(9Z)-octadecenoyl,2-hexadecanoyl, 18:1(9Z)/16:0) [chloroplast] + 0.000406767 diacylglyceryl-N,N,N-trimethylhomoserine (18:3(9Z,12Z,15Z)/18:4(5Z,9Z,12Z,15Z)) [cytosol] + 0.00108183 diacylglyceryl-N,N,N-trimethylhomoserine (18:3(9Z,12Z,15Z)/18:3(5Z,9Z,12Z)) [cytosol] + 7.5126e-05 diacylglyceryl-N,N,N-trimethylhomoserine (18:2(9Z,12Z)/18:4(5Z,9Z,12Z,15Z)) [cytosol] + 0.00161842 diacylglyceryl-N,N,N-trimethylhomoserine (18:2(9Z,12Z)/18:3(5Z,9Z,12Z)) [cytosol] + 0.000269737 diacylglyceryl-N,N,N-trimethylhomoserine (18:1(9Z)/18:4(5Z,9Z,12Z,15Z)) [cytosol] + 0.000269737 diacylglyceryl-N,N,N-trimethylhomoserine (18:1(11Z)/18:4(5Z,9Z,12Z,15Z)) [cytosol] + 0.00209495 diacylglyceryl-N,N,N-trimethylhomoserine (16:0/18:4(5Z,9Z,12Z,15Z)) [cytosol] + 0.00040353 diacylglyceryl-N,N,N-trimethylhomoserine (18:2(9Z,12Z)/18:2(9Z,12Z)) [cytosol] + 0.000336279 diacylglyceryl-N,N,N-trimethylhomoserine (18:3(9Z,12Z,15Z)/18:1(9Z)) [cytosol] + 7.45306e-05 diacylglyceryl-N,N,N-trimethylhomoserine (18:2(9Z,12Z)/18:1(9Z)) [cytosol] + 0.000336279 diacylglyceryl-N,N,N-trimethylhomoserine (18:3(9Z,12Z,15Z)/18:1(11Z)) [cytosol] + 7.45306e-05 diacylglyceryl-N,N,N-trimethylhomoserine (18:2(9Z,12Z)/18:1(11Z)) [cytosol] + 0.000403535 diacylglyceryl-N,N,N-trimethylhomoserine (18:1(9Z)/18:3(5Z,9Z,12Z)) [cytosol] + 0.000403535 diacylglyceryl-N,N,N-trimethylhomoserine (18:1(11Z)/18:3(5Z,9Z,12Z)) [cytosol] + 0.00389987 diacylglyceryl-N,N,N-trimethylhomoserine (16:0/18:3(5Z,9Z,12Z)) [cytosol] + 0.000201233 diacylglyceryl-N,N,N-trimethylhomoserine (18:1(9Z)/18:2(9Z,12Z)) [cytosol] + 0.000201233 diacylglyceryl-N,N,N-trimethylhomoserine (18:1(11Z)/18:2(9Z,12Z)) [cytosol] + 7.43346e-05 diacylglyceryl-N,N,N-trimethylhomoserine (18:1(9Z)/18:1(9Z)) [cytosol] + 7.43346e-05 diacylglyceryl-N,N,N-trimethylhomoserine (18:1(9Z)/18:1(11Z)) [cytosol] + 7.43346e-05 diacylglyceryl-N,N,N-trimethylhomoserine (18:1(11Z)/18:1(9Z)) [cytosol] + 7.43346e-05 diacylglyceryl-N,N,N-trimethylhomoserine (18:1(11Z)/18:1(11Z)) [cytosol] + 0.00111119 diacylglyceryl-N,N,N-trimethylhomoserine (16:0/18:2(9Z,12Z)) [cytosol] + 7.6956e-05 diacylglyceryl-N,N,N-trimethylhomoserine (16:0/18:1(9Z)) [cytosol] + 7.6956e-05 diacylglyceryl-N,N,N-trimethylhomoserine (16:0/18:1(11Z)) [cytosol] + 0.000776961 Sulfoquinovosyldiacylglycerol (1-(9Z,12Z,15Z)-octadecatrienoyl,2-hexadecanoyl, 18:3(9Z,12Z,15Z)/16:0) [chloroplast] + 0.000726603 Sulfoquinovosyldiacylglycerol (1-(9Z,12Z)-octadecadienoyl,2-hexadecanoyl, 18:2(9Z,12Z)/16:0) [chloroplast] + 0.000483215 Sulfoquinovosyldiacylglycerol (1-(9Z)-octadecenoyl,2-hexadecanoyl, 18:1(9Z)/16:0) [chloroplast] + 0.000483215 Sulfoquinovosyldiacylglycerol (1-(11Z)-octadecenoyl,2-hexadecanoyl, 18:1(11Z)/16:0) [chloroplast] + 0.00244536 Sulfoquinovosyldiacylglycerol (dihexadecanoyl, n-C16:0) [chloroplast] + 0.00118279 2'-O-all-cis-5,9,12-octadecatrienoyl-sulfoquinovosyldiacylglycerol (2'-18:3(5,9,12)/18:1(9Z)/16:0) [cytosol] + 0.00118279 2'-O-all-cis-5,9,12-octadecatrienoyl-sulfoquinovosyldiacylglycerol (2'-18:3(5,9,12)/18:1(11Z)/16:0) [cytosol] + 0.001185 2'-O-all-cis-5,9,12-octadecatrienoyl-sulfoquinovosyldiacylglycerol (2'-18:3(5,9,12)/18:2(9Z,12Z)/16:0) [cytosol] + 0.00118722 2'-O-all-cis-5,9,12-octadecatrienoyl-sulfoquinovosyldiacylglycerol (2'-18:3(5,9,12)/18:3(9Z,12Z,15Z)/16:0) [cytosol] + 0.001185 2'-O-all-cis-5,9,12,15-octadecatetraenoyl-sulfoquinovosyldiacylglycerol (2'-18:4(5,9,12,15)/18:1(9Z)/16:0) [cytosol] + 0.001185 2'-O-all-cis-5,9,12,15-octadecatetraenoyl-sulfoquinovosyldiacylglycerol (2'-18:4(5,9,12,15)/18:1(11Z)/16:0) [cytosol] + 0.00118721 2'-O-all-cis-5,9,12,15-octadecatetraenoyl-sulfoquinovosyldiacylglycerol (2'-18:4(5,9,12,15)/18:2(9Z,12Z)/16:0) [cytosol] + 0.00118944 2'-O-all-cis-5,9,12,15-octadecatetraenoyl-sulfoquinovosyldiacylglycerol (2'-18:4(5,9,12,15)/18:3(9Z,12Z,15Z)/16:0) [cytosol] + 0.00123218 Phosphatidylglycerol (1-(9Z,12Z,15Z)-octadecatrienoyl,2-(3E)-hexadecenoyl, 18:3(9Z,12Z,15Z)/16:1(3E)) [chloroplast] + 0.000737304 Phosphatidylglycerol (1-(9Z,12Z,15Z)-octadecatrienoyl,2-hexadecanoyl, 18:3(9Z,12Z,15Z)/16:0) [chloroplast] + 0.00335883 Phosphatidylglycerol (1-(9Z,12Z)-octadecadienoyl,2-(3E)-hexadecenoyl, 18:2(9Z,12Z)/16:1(3E)) [chloroplast] + 0.00073531 Phosphatidylglycerol (1-(9Z,12Z)-octadecadienoyl,2-hexadecanoyl, 18:2(9Z,12Z)/16:0) [chloroplast] + 0.000449362 Phosphatidylglycerol (1-(9Z)-octadecenoyl,2-(3E)-hexadecenoyl, 18:1(9Z)/16:1(3E)) [chloroplast] + 0.000449362 Phosphatidylglycerol (1-(11Z)-octadecenoyl,2-(3E)-hexadecenoyl, 18:1(11Z)/16:1(3E)) [chloroplast] + 0.000611114 Phosphatidylglycerol (1-(9Z)-octadecenoyl,2-hexadecanoyl, 18:1(9Z)/16:0) [chloroplast] + 0.000611114 Phosphatidylglycerol (1-(11Z)-octadecenoyl,2-hexadecanoyl, 18:1(11Z)/16:0) [chloroplast] + 0.000196544 phosphatidylethanolamine (18:2(9Z,12Z)/18:3(5Z,9Z,12Z)) [cytosol] + 3.85379e-06 phosphatidylethanolamine (18:1(9Z)/18:4(5Z,9Z,12Z,15Z)) [cytosol] + 9.41615e-05 phosphatidylethanolamine (18:1(9Z)/18:3(5Z,9Z,12Z)) [cytosol] + 0.000127175 phosphatidylethanolamine (18:1(11Z)/18:4(5Z,9Z,12Z,15Z)) [cytosol] + 0.00310733 phosphatidylethanolamine (18:1(11Z)/18:3(5Z,9Z,12Z)) [cytosol] + 0.000653357 phosphatidylethanolamine (18:0/18:4(5Z,9Z,12Z,15Z)) [cytosol] + 0.00234571 phosphatidylethanolamine (18:0/18:3(5Z,9Z,12Z)) [cytosol] + 0.00191944 1-Phosphatidyl-D-myo-inositol (1-(11Z)-octadecenoyl,2-hexadecanoyl, 18:1(11Z)/16:0) [cytosol] + 0.000258387 1-Phosphatidyl-D-myo-inositol (1-(9Z)-octadecenoyl,2-hexadecanoyl, 18:1(9Z)/16:0) [cytosol] + 0.00132863 Triacylglycerol (16:0/18:1(11Z)/16:0) [cytosol] + 0.00132863 Triacylglycerol (16:0/18:1(9Z)/16:0) [cytosol] + 0.00128536 Triacylglycerol (18:0/18:1(9Z)/16:0) [cytosol] + 0.00128838 Triacylglycerol (18:1(11Z)/18:1(11Z)/16:0) [cytosol] + 0.00128838 Triacylglycerol (18:1(11Z)/18:1(9Z)/16:0) [cytosol] + 0.00128838 Triacylglycerol (18:1(9Z)/18:1(11Z)/16:0) [cytosol] + 0.00128838 Triacylglycerol (18:1(9Z)/18:1(9Z)/16:0) [cytosol] + 0.00128536 Triacylglycerol (16:0/18:1(11Z)/18:0) [cytosol] + 0.00128536 Triacylglycerol (16:0/18:1(9Z)/18:0) [cytosol] + 0.00124483 Triacylglycerol (18:0/18:1(9Z)/18:0) [cytosol] + 0.00124766 Triacylglycerol (18:1(11Z)/18:1(11Z)/18:0) [cytosol] + 0.00124766 Triacylglycerol (18:1(11Z)/18:1(9Z)/18:0) [cytosol] + 0.00124766 Triacylglycerol (18:1(9Z)/18:1(11Z)/18:0) [cytosol] + 0.00124766 Triacylglycerol (18:1(9Z)/18:1(9Z)/18:0) [cytosol] + 0.00128838 Triacylglycerol (16:0/18:1(11Z)/18:1(11Z)) [cytosol] + 0.00128838 Triacylglycerol (16:0/18:1(9Z)/18:1(11Z)) [cytosol] + 0.00124766 Triacylglycerol (18:0/18:1(9Z)/18:1(11Z)) [cytosol] + 0.00125051 Triacylglycerol (18:1(11Z)/18:1(11Z)/18:1(11Z)) [cytosol] + 0.00125051 Triacylglycerol (18:1(11Z)/18:1(9Z)/18:1(11Z)) [cytosol] + 0.00125051 Triacylglycerol (18:1(9Z)/18:1(11Z)/18:1(11Z)) [cytosol] + 0.00125051 Triacylglycerol (18:1(9Z)/18:1(9Z)/18:1(11Z)) [cytosol] + 0.00128838 Triacylglycerol (16:0/18:1(11Z)/18:1(9Z)) [cytosol] + 0.00128838 Triacylglycerol (16:0/18:1(9Z)/18:1(9Z)) [cytosol] + 0.00124766 Triacylglycerol (18:0/18:1(9Z)/18:1(9Z)) [cytosol] + 0.00125051 Triacylglycerol (18:1(11Z)/18:1(11Z)/18:1(9Z)) [cytosol] + 0.00125051 Triacylglycerol (18:1(11Z)/18:1(9Z)/18:1(9Z)) [cytosol] + 0.00125051 Triacylglycerol (18:1(9Z)/18:1(11Z)/18:1(9Z)) [cytosol] + 0.00125051 Triacylglycerol (18:1(9Z)/18:1(9Z)/18:1(9Z)) [cytosol] + 0.00129445 Triacylglycerol (16:0/18:1(11Z)/18:3(5Z,9Z,12Z)) [cytosol] + 0.00129445 Triacylglycerol (16:0/18:1(9Z)/18:3(5Z,9Z,12Z)) [cytosol] + 0.00125335 Triacylglycerol (18:0/18:1(9Z)/18:3(5Z,9Z,12Z)) [cytosol] + 0.00125622 Triacylglycerol (18:1(11Z)/18:1(11Z)/18:3(5Z,9Z,12Z)) [cytosol] + 0.00125622 Triacylglycerol (18:1(11Z)/18:1(9Z)/18:3(5Z,9Z,12Z)) [cytosol] + 0.00125622 Triacylglycerol (18:1(9Z)/18:1(11Z)/18:3(5Z,9Z,12Z)) [cytosol] + 0.00125622 Triacylglycerol (18:1(9Z)/18:1(9Z)/18:3(5Z,9Z,12Z)) [cytosol] + 0.0012975 Triacylglycerol (16:0/18:1(11Z)/18:4(5Z,9Z,12Z,15Z)) [cytosol] + 0.0012975 Triacylglycerol (16:0/18:1(9Z)/18:4(5Z,9Z,12Z,15Z)) [cytosol] + 0.00125621 Triacylglycerol (18:0/18:1(9Z)/18:4(5Z,9Z,12Z,15Z)) [cytosol] + 0.0012591 Triacylglycerol (18:1(11Z)/18:1(11Z)/18:4(5Z,9Z,12Z,15Z)) [cytosol] + 0.0012591 Triacylglycerol (18:1(11Z)/18:1(9Z)/18:4(5Z,9Z,12Z,15Z)) [cytosol] + 0.0012591 Triacylglycerol (18:1(9Z)/18:1(11Z)/18:4(5Z,9Z,12Z,15Z)) [cytosol] + 0.0012591 Triacylglycerol (18:1(9Z)/18:1(9Z)/18:4(5Z,9Z,12Z,15Z)) [cytosol] + 0.0370622 Acetate [cytosol] + 0.030046 Propionate (n-C3:0) [cytosol] + 0.0252635 Butyrate (n-C4:0) [cytosol] + 0.0120835 Glycerol [cytosol] + 0.0100836 Chlorophyll a [thylakoid Lumen] + 0.0165469 Chlorophyll b [thylakoid Lumen] + 1.03784e-06 Rhodopsin [eyespot] + 0.000504182 alpha-Carotene [chloroplast] + 0.000100836 Antheraxanthin [thylakoid Lumen] + 0.00141171 beta-Carotene [thylakoid Lumen] + 0.000655436 Loroxanthin [thylakoid Lumen] + 0.00126045 Lutein [thylakoid Lumen] + 0.0005546 Neoxanthin [thylakoid Lumen] + 0.000352927 Violaxanthin [thylakoid Lumen] + 0.000302509 Zeaxanthin [thylakoid Lumen] + 0.001787 Nicotinamide adenine dinucleotide [cytosol] + 4.5e-05 Nicotinamide adenine dinucleotide - reduced [cytosol] + 0.000112 Nicotinamide adenine dinucleotide phosphate [cytosol] + 0.000335 Nicotinamide adenine dinucleotide phosphate - reduced [cytosol] + 2e-06 Biotin [cytosol] + 0.000223 Thiamine monophosphate [cytosol] + 0.000223 Flavin adenine dinucleotide oxidized [cytosol] + 5.9e-05 Reduced glutathione [cytosol] => 92.4 ADP [cytosol] + 92.4 H+ [cytosol] + 92.4 Phosphate [cytosol] + 0.866035 tRNA(Ala) [cytosol] + 0.47517 tRNA(Arg) [cytosol] + 0.214593 tRNA(Asn) [cytosol] + 0.214593 tRNA(Asp) [cytosol] + 0.00766402 tRNA(Cys) [cytosol] + 0.256745 tRNA(Gln) [cytosol] + 0.256745 tRNA(Glu) [cytosol] + 0.325721 tRNA(Gly) [cytosol] + 0.00383201 tRNA(His) [cytosol] + 0.103464 tRNA(Ile) [cytosol] + 0.260577 tRNA(Leu) [cytosol] + 0.0574802 tRNA(Lys) [cytosol] + 0.00766402 tRNA(Met) [cytosol] + 0.107296 tRNA(Phe) [cytosol] + 0.149448 tRNA(Pro) [cytosol] + 0.0651442 tRNA(Ser) [cytosol] + 0.260577 tRNA(Thr) [cytosol] + 0.00383201 tRNA(Trp) [cytosol] + 0.00383201 tRNA(Tyr) [cytosol] + 0.187769 tRNA(Val) [cytosol]